Pathway: Oxidative phosphorylation - Bradyrhizobium sp. 62B
KEGG pathway bray00190
Organism: Bradyrhizobium sp. 62B (Prokaryotes > Bacteria > Alphaproteobacteria > Bradyrhizobium)
The steps and any description are KEGG's general ones. This genome's genes are matched to them by orthology.
Only part of this genome's gene assignments is listed here.
Class: Metabolism > Energy metabolism

Reactions
- Succinate + Quinone => Fumarate + Hydroquinone. Quinone + Succinate <=> Hydroquinone + Fumarate (R02164, EC 1.3.5.1). Catalysed by succinate dehydrogenase flavoprotein subunit: sdhA (ML401_00620), sdhA (ML401_26130); succinate dehydrogenase cytochrome b subunit: sdhC (ML401_00630); succinate dehydrogenase membrane anchor subunit: sdhD (ML401_00625).
- Ubiquinone + NADH + H+ => Ubiquinol + NAD+. Ubiquinone + NADH + H+ + 4 H+ <=> Ubiquinol + NAD+ + 4 H+ (R11945, EC 7.1.1.2). Catalysed by NADH-quinone oxidoreductase subunit E: nuoE (ML401_14470); NADH-quinone oxidoreductase subunit F: nuoF (ML401_14480); NADH-quinone oxidoreductase subunit G: nuoG (ML401_14485); NADH-quinone oxidoreductase subunit H: nuoH (ML401_14490); NADH-quinone oxidoreductase subunit I: nuoI (ML401_14495); NADH-quinone oxidoreductase subunit K: nuoK (ML401_14505); NADH-quinone oxidoreductase subunit L: nuoL (ML401_14510); NADH-quinone oxidoreductase subunit M: ML401_14515; NADH-quinone oxidoreductase subunit N: nuoN (ML401_14520).

Other genes on the map
- ccoN (ML401_09190): cytochrome c oxidase cbb3-type subunit I [K00404; EC 7.1.1.9]
- ccoO (ML401_09195): cytochrome c oxidase cbb3-type subunit II [K00405]
- fbcH (ML401_07685): ubiquinol-cytochrome c reductase cytochrome b/c1 subunit [K00410]
- petA (ML401_07680): ubiquinol-cytochrome c reductase iron-sulfur subunit [K00411; EC 7.1.1.8]
- ppa (ML401_00455): inorganic pyrophosphatase [K01507; EC 3.6.1.1]
- ML401_03005: F0F1 ATP synthase subunit C [K02110]
- atpA (ML401_01005): F-type H+/Na+-transporting ATPase subunit alpha [K02111; EC 7.1.2.2, 7.2.2.1]
- atpD (ML401_01015): F-type H+/Na+-transporting ATPase subunit beta [K02112; EC 7.1.2.2, 7.2.2.1]
- ctaD (ML401_02925): cytochrome c oxidase subunit I [K02274; EC 7.1.1.9]
- ctaD (ML401_23875): cytochrome c oxidase subunit I [K02274; EC 7.1.1.9]
- cyoB (ML401_02280): cytochrome o ubiquinol oxidase subunit I [K02298; EC 7.1.1.3]
- cyoB (ML401_08960): cytochrome o ubiquinol oxidase subunit I [K02298; EC 7.1.1.3]
- cyoD (ML401_02270): cytochrome o ubiquinol oxidase subunit IV [K02300]
- cyoD (ML401_08970): cytochrome o ubiquinol oxidase subunit IV [K02300]
- cycA (ML401_04420): cytochrome c-550 CycA [K08738]
- ppk2 (ML401_16080): polyphosphate kinase [K22468; EC 2.7.4.34]

Modules complete in this genome
- Cytochrome c oxidase, cbb3-type (M00156)
- NADH:quinone oxidoreductase, prokaryotes (M00144)
- Succinate dehydrogenase, prokaryotes (M00149)
- Cytochrome bc1 complex respiratory unit (M00151)
- Cytochrome c oxidase, prokaryotes (M00155)
- F-type ATPase, prokaryotes and chloroplasts (M00157)
